One subsystem of PlantCoreMetabolism v1.3.0 (NAMlab/PlantEd), a genome-scale metabolic model of an organism or community that the file does not name: 12 reactions.

reaction | equation | compartment | EC | gene rule | PMID
NADH-DEHYDROG-A-RXN:NADH dehydrogenase (ubiquinone) | 5 H+ [mitochondrion] + UBIQUINONE [mitochondrion innermembrane interacting with cristal space] + NADH [mitochondrion] => 4 H+ [mitochondrial intermembrane space] + UBIQUINOL [mitochondrion innermembrane interacting with cristal space] + NAD [mitochondrion] | several | 1.6.5.3 | - | -
SUCCINATE-DEHYDROGENASE-UBIQUINONE-RXN:Succinate dehydrogenase (ubiquinone) | UBIQUINONE [mitochondrion innermembrane interacting with cristal space] + SUC [mitochondrion] => FUM [mitochondrion] + UBIQUINOL [mitochondrion innermembrane interacting with cristal space] | several | 1.3.5.1 | - | -
NADH-DEHYDROG-A-RXN:NADH dehydrogenase (ubiquinone) | UBIQUINONE [mitochondrion innermembrane interacting with cristal space] + NADH [mitochondrion] + 5 H+ [mitochondrion] => 4 H+ [mitochondrial intermembrane space] + UBIQUINOL [mitochondrion innermembrane interacting with cristal space] + NAD [mitochondrion] | several | 1.6.5.3 | - | -
SUCCINATE-DEHYDROGENASE-UBIQUINONE-RXN:Succinate dehydrogenase (ubiquinone) | UBIQUINONE [mitochondrion innermembrane interacting with cristal space] + SUC [mitochondrion] => FUM [mitochondrion] + UBIQUINOL [mitochondrion innermembrane interacting with cristal space] | several | 1.3.5.1 | - | -
NADH-DEHYDROG-A-RXN:NADH dehydrogenase (ubiquinone) | UBIQUINONE [mitochondrion innermembrane interacting with cristal space] + NADH [mitochondrion] + 5 H+ [mitochondrion] => 4 H+ [mitochondrial intermembrane space] + UBIQUINOL [mitochondrion innermembrane interacting with cristal space] + NAD [mitochondrion] | several | 1.6.5.3 | - | -
SUCCINATE-DEHYDROGENASE-UBIQUINONE-RXN:Succinate dehydrogenase (ubiquinone) | UBIQUINONE [mitochondrion innermembrane interacting with cristal space] + SUC [mitochondrion] => FUM [mitochondrion] + UBIQUINOL [mitochondrion innermembrane interacting with cristal space] | several | 1.3.5.1 | - | -
CYTOCHROME-C-OXIDASE-RXN:Cytochrome-c oxidase | 8 H+ [mitochondrion] + OXYGEN-MOLECULE [mitochondrion] + 4 Cytochromes C Reduced [mitochondrion innermembrane interacting with cristal space] => 4 Cytochromes C Oxidized [mitochondrion innermembrane interacting with cristal space] + 4 H+ [mitochondrial intermembrane space] + 2 H2O [mitochondrion] | several | 1.9.3.1 | - | -
1.10.2.2-RXN:Ubiquinol--cytochrome c reductase | 2 H+ [mitochondrion] + 2 Cytochromes C Oxidized [mitochondrion innermembrane interacting with cristal space] + UBIQUINOL [mitochondrion innermembrane interacting with cristal space] => UBIQUINONE [mitochondrion innermembrane interacting with cristal space] + 4 H+ [mitochondrial intermembrane space] + 2 Cytochromes C Reduced [mitochondrion innermembrane interacting with cristal space] | several | 1.10.2.2 | - | -
CYTOCHROME-C-OXIDASE-RXN:Cytochrome-c oxidase | OXYGEN-MOLECULE [mitochondrion] + 4 Cytochromes C Reduced [mitochondrion innermembrane interacting with cristal space] + 8 H+ [mitochondrion] => 4 Cytochromes C Oxidized [mitochondrion innermembrane interacting with cristal space] + 4 H+ [mitochondrial intermembrane space] + 2 H2O [mitochondrion] | several | 1.9.3.1 | - | -
1.10.2.2-RXN:Ubiquinol--cytochrome c reductase | 2 H+ [mitochondrion] + 2 Cytochromes C Oxidized [mitochondrion innermembrane interacting with cristal space] + UBIQUINOL [mitochondrion innermembrane interacting with cristal space] => UBIQUINONE [mitochondrion innermembrane interacting with cristal space] + 4 H+ [mitochondrial intermembrane space] + 2 Cytochromes C Reduced [mitochondrion innermembrane interacting with cristal space] | several | 1.10.2.2 | - | -
CYTOCHROME-C-OXIDASE-RXN:Cytochrome-c oxidase | OXYGEN-MOLECULE [mitochondrion] + 4 Cytochromes C Reduced [mitochondrion innermembrane interacting with cristal space] + 8 H+ [mitochondrion] => 4 Cytochromes C Oxidized [mitochondrion innermembrane interacting with cristal space] + 4 H+ [mitochondrial intermembrane space] + 2 H2O [mitochondrion] | several | 1.9.3.1 | - | -
1.10.2.2-RXN:Ubiquinol--cytochrome c reductase | 2 H+ [mitochondrion] + 2 Cytochromes C Oxidized [mitochondrion innermembrane interacting with cristal space] + UBIQUINOL [mitochondrion innermembrane interacting with cristal space] => UBIQUINONE [mitochondrion innermembrane interacting with cristal space] + 4 H+ [mitochondrial intermembrane space] + 2 Cytochromes C Reduced [mitochondrion innermembrane interacting with cristal space] | several | 1.10.2.2 | - | -

Subsystem: aerobicrespiration--electrondonorII